Lysine biosynthesis in Spiribacter salinus M19-40
Subsystem of KBase model GCF_000319575.2, a genome-scale metabolic model of Spiribacter salinus M19-40. It holds 8 reactions and 5 genes.
The model file names no subsystems; reactions are grouped by the subsystem or pathway that their identifiers have in BiGG, VMH, KEGG or MetaCyc, so a group may be only a fragment of its pathway.

1. rxn03012 (rxn03012_c0), EC 3.5.99.-
   L-2-Amino-6-oxopimelate -> H2O + H+ + tetrahydrodipicolinate  (cytosol)

2. Succinyl-CoA:2,3,4,5-tetrahydropyridine-2,6-dicarboxylate N-succinyltransferase (rxn03031_c0), EC 2.3.1.117
   CoA + N-Succinyl-L-2-amino-6-oxopimelate -> H2O + Succinyl-CoA + tetrahydrodipicolinate  (cytosol)
   Genes: SPISAL_RS04610

3. N-Succinyl-LL-2,6-diaminoheptanedioate amidohydrolase (rxn01973_c0), EC 3.5.1.18
   H2O + N-Succinyl-L-2,6-diaminopimelate <-> Succinate + LL-2,6-Diaminopimelate  (cytosol)
   Genes: SPISAL_RS04615

4. LL-2,6-Diaminoheptanedioate 2-epimerase (rxn01974_c0), EC 5.1.1.7
   LL-2,6-Diaminopimelate <-> meso-2,6-Diaminopimelate  (cytosol)
   Genes: SPISAL_RS00130

5. UDP-N-acetylmuramoyl-L-alanyl-D-glutamate:(L)-meso-2,6-diaminoheptanedioate gamma-ligase (ADP-forming) (rxn02011_c0), EC 6.3.2.13
   ATP + meso-2,6-Diaminopimelate + UDP-N-acetylmuramoyl-L-alanyl-D-glutamate -> ADP + Phosphate + H+ + UDP-N-acetylmuramoyl-L-alanyl-D-gamma-glutamyl-meso-2-6-diaminopimelate  (cytosol)
   Genes: SPISAL_RS06960

6. UDP-N-acetylmuramoyl-L-alanyl-D-glutamyl-meso-2,6-diaminoheptanedioate:D-alanyl-D-alanine ligase(ADP-forming) (rxn03164_c0), EC 6.3.2.10, 6.3.2.15
   ATP + Ala-Ala + UDP-N-acetylmuramoyl-L-alanyl-D-gamma-glutamyl-meso-2-6-diaminopimelate -> ADP + Phosphate + H+ + UDP-N-acetylmuramoyl-L-alanyl-D-glutamyl-6-carboxy-L-lysyl-D-alanyl- D-alanine  (cytosol)

7. meso-2,6-diaminoheptanedioate carboxy-lyase (L-lysine-forming) (rxn00313_c0), EC 4.1.1.20
   H+ + meso-2,6-Diaminopimelate -> CO2 + L-Lysine  (cytosol)
   Genes: SPISAL_RS00135

8. 2,3,4,5-Tetrahydrodipicolinate:NADP+ oxidoreductase (rxn02929_c0), EC 1.3.1.26
   NADPH + H+ + Dihydrodipicolinate -> NADP + tetrahydrodipicolinate  (cytosol)

Genes: SPISAL_RS00130, SPISAL_RS06960, SPISAL_RS00135, SPISAL_RS04610, SPISAL_RS04615